Stanieria-Cyanosphaera (paromita98/RECONSTRUCTION-OF-GENOME-SCALE-METABOLIC-MODEL): erythritol biosynthesis I
Organism: Stanieria cyanosphaera
4 reactions and 2 genes.

reaction | equation | compartment | EC | gene rule | PMID
rxn00536_c0: Ethanol:NADP+ oxidoreductase | NADP + Ethanol ⇌ H+ + NADPH + Acetaldehyde | cytosol | 1.1.1.2 | NC_019748_1_3754520_3757081 | -
rxn00765_c0: Glycerol:NADP+ oxidoreductase | NADP + Glycerol ⇌ H+ + NADPH + D-Glyceraldehyde | cytosol | 1.1.1.2 | NC_019748_1_3754520_3757081 or NC_019748_1_95174_94347 | -
rxn01939_c0: indole-3-ethanol:NADP+ oxidoreductase | NADP + Tryptophol ⇌ H+ + NADPH + Indoleacetaldehyde | cytosol | 1.1.1.2 | NC_019748_1_3754520_3757081 | -
rxn03546_c0: 6-Hydroxyhexanoate:NADP+ oxidoreductase | NADP + 6-Hydroxyhexanoate ⇌ H+ + NADPH + 6-Oxohexanoate | cytosol | 1.1.1.2 | NC_019748_1_3754520_3757081 | -